386585.154 (emmamglass/ProbioticsAndWomensHealth): Tryptophan metabolism
Organism: Escherichia coli O157:H7 str. Sakai
8 reactions and 15 genes.
The model file names no subsystems; reactions are grouped by the subsystem or pathway that their identifiers have in BiGG, VMH, KEGG or MetaCyc, so a group may be only a fragment of its pathway.
Identifiers like dko:I596_660 are KEGG genes, often of other species, which seem to stand in for this genome's matching genes.

1. 2-Aminomuconate Aminohydrolase (rxn02743_c), EC 3.5.99.5
   o-Aminomuconate + H2O -> 4-Oxalocrotonate + NH3  (cytosol)
   Genes: dko:I596_660 or xba:C7S18_00565 or foh:FORMA_06680 or sufl:FIL70_14010

2. Indole Acetamide Hydrolase (rxn38702_c), EC 3.5.1.4
   Indole-3-acetamide + H2O -> Indoleacetate + NH3  (cytosol)
   Genes: vei:Veis_0353 or gsk:KN400_2489 or cad:Curi_c17470 or yin:CH53_3717 or lagg:B0E33_10030

3. Aromatic-L-amino-acid decarboxylase (rxn32690_c), EC 4.1.1.105, 4.1.1.28
   L-Tryptophan + H+ -> Tryptamine + CO2  (cytosol)
   Genes: mag:amb2852

4. 5-Hydroxykynurenamine decarboxy-lyase (rxn03360_c), EC 4.1.1.28
   5-Hydroxykynurenine + H+ -> 5-Hydroxykynurenamine + CO2  (cytosol)
   Genes: mag:amb2852

5. 5-Hydroxy-L-tryptophan decarboxy-lyase (rxn01948_c), EC 4.1.1.28
   5-Hydroxy-L-tryptophan + H+ -> Serotonin + CO2  (cytosol)
   Genes: mag:amb2852

6. 2-Oxoadipate Dehydrogenase Complex (rxn33618_c), EC 1.2.4.2, 1.8.1.4, 2.3.1.61
   2-Oxoadipate + NAD + CoA <-> Glutaryl-CoA + NADH + CO2  (cytosol)
   Genes: eco:b0726

7. Hydorogen-peroxide:hydrogen-peroxide oxidoreductase (rxn11962_c), EC 1.11.1.21, 1.11.1.6
   2 3-Hydroxyanthranilate + 4 O2 -> 2 O2- + Cinnavalininate + 2 H2O2 + 2 H+  (cytosol)
   Genes: ecs:ECs2438 or ece:Z_L7017 or ecs:ECs4871

8. L-Tryptophan Indole-Lyase (Deaminating; Pyruvate-Forming) (rxn00473_c), EC 4.1.99.1
   L-Tryptophan + H2O <-> indol + NH3 + Pyruvate  (cytosol)
   Genes: ece:Z5203